AGORA2 Bacillus cereus VD142, a genome-scale metabolic model of Bacillus cereus VD142: subsystems with one or two reactions

- 1-Hydroxy-2-naphthoate + 2 H+ + NADH + O2 → 1,2-Naphthalenediol + CO2 + H2O + NAD+ in the cytosol. Salicylate hydroxylase (EC 1.14.13.1), encoded by IC3_RS06500.
- H+ + NADH + O2 + Salicylic acid, o-Hydroxybenzoic acid → Catechol + CO2 + H2O + NAD+ in the cytosol. salicylate,NADH:oxygen oxidoreductase (1-hydroxylating, decarboxylating) (EC 1.14.13.1), encoded by IC3_RS06500.
Subsystem: Polycyclic aromatic hydrocarbon degradation

- 2-Oxocarboxylate + D-arginine ⇌ 5-Guanidino-2-oxopentanoate + D-Amino acid + H+ in the cytosol. D-Arginine:2-oxoglutarate aminotransferase, encoded by WP_002089651.1 or WP_002085856.1.
- 2-Oxocarboxylate + D-ornithinium(1+) ⇌ 5-amino-2-oxopentanoic acid + D-Amino acid + H+ in the cytosol. D-Ornithine:2-oxoglutarate aminotransferase, encoded by WP_002089651.1 or WP_002085856.1.
Subsystem: D-Arginine and D-ornithine metabolism

- (Hydroxymethylphenyl)succinyl-CoA + NAD+ ⇌ Benzoylsuccinyl-CoA + H+ + NADH in the cytosol. (3S)-3-Hydroxyacyl-CoA:NAD+ oxidoreductase, encoded by WP_002089413.1 or IC3_RS21980.
- 4-Methylmuconolactone ⇌ 3-Methylmuconolactone in the cytosol. 4-Carboxymethyl-4-methylbut-2-en-1,4-olide methylmutase, encoded by WP_002091364.1.
Subsystem: Toluene degradation

- 3-hydroxypropanoyl-CoA(4-) ⇌ H2O + acryloyl-CoA(4-) in the cytosol. 3-Hydroxypropionyl-CoA hydro-lyase, encoded by WP_002084572.1 or IC3_RS14935 or WP_002088868.1 or WP_002088730.1 or WP_002087329.1 or WP_002015489.1.
- 3-hydroxypropanoyl-CoA(4-) + ADP + phosphate ⇌ 3-hydroxypropionate + ATP + CoA in the cytosol. 3-Hydroxypropionyl-CoA Synthatase, encoded by WP_002085740.1 or IC3_RS07160.
Subsystem: Carbon fixation pathways in prokaryotes

- N-(6-Aminohexanoyl)-6-aminohexanoate + H2O ⇌ 2 6-Aminohexanoate in the cytosol. N-(6-Aminohexanoyl)-6-aminohexanoate amidohydrolase, encoded by WP_002087668.1.
Subsystem: Caprolactam degradation

- 2-Aminobut-2-enoate + H2O ⇌ 2-Oxobutanoate + Ammonium in the cytosol. 2-Aminobut-2-enoate aminohydrolase (spontaneous), encoded by WP_002084622.1.
Subsystem: Glycine, serine and threonine metabolism

- Acetyl-CoA + cortisol ⇌ CoA + Hydrocortisone acetate in the cytosol. Acetyl-CoA:cortisol O-acetyltransferase, encoded by WP_002091498.1.
- 25(S)-trihydroxycoprostanoyl-CoA + NAD+ ⇌ 3a,7a-Dihydroxy-5b-24-oxocholestanoyl-CoA + H+ + NADH in the cytosol. 3alpha,7alpha,24-trihydroxy-5beta-cholestanoyl-CoA oxidoreductase (NAD), encoded by WP_002089413.1 or IC3_RS21980.
Subsystem: Steroid metabolism

- Acetyl-CoA + Pseudotropine ⇌ Acetylpseudotropine + CoA in the cytosol. acetyl-CoA:pseudotropine O-acetyltransferase, encoded by IC3_RS13280 or WP_002088556.1.
- Acyl coenzyme A + Pseudotropine ⇌ CoA + H+ + O-Acylpseudotropine in the cytosol. acyl-CoA:pseudotropine O-acyltransferase, encoded by IC3_RS13280 or WP_002088556.1.
Subsystem: Tropane, piperidine and pyridine alkaloid biosynthesis

- (2-Aminoethyl)phosphonate + Pyruvate → L-alanine + Phosphonoacetaldehyde in the cytosol. 2 aminoethylphosphonate pyruvate transaminase (EC 2.6.1.37), encoded by IC3_RS02700.
Subsystem: Phosphonate and phosphinate metabolism

- 17-O-Acetylnorajmaline + NADP+ ⇌ 1,2-Dihydrovomilenine + 2 H+ + NADPH in the cytosol. 17-O-acetylnorajmaline:NADP+ oxidoreductase, encoded by WP_002085951.1 or WP_002086713.1.
Subsystem: Indole alkaloid biosynthesis

- Biuret + H2O ⇌ Allophanate + Ammonium in the cytosol. biuret amidohydrolase, encoded by IC3_RS12315 or WP_002014846.1 or WP_002014496.1 or IC3_RS11765.
- Biuret + H2O + H+ ⇌ CO2 + Ammonium + Urea in the cytosol. Biuret amidohydrolase, encoded by WP_002014846.1 or IC3_RS12315 or WP_002014496.1 or IC3_RS11765.
Subsystem: Atrazine degradation

- (3S)-Citryl-CoA ⇌ Acetyl-CoA + H+ + Oxaloacetate in the cytosol. (3S)-citryl-CoA oxaloacetate-lyase (acetyl-CoA-forming), encoded by IC3_RS28310.
Subsystem: C5-branched dibasic acid metabolism

- 4 H+ [cytosol] + 0.5 O2 [cytosol] + Ubiquinol-8 [cytosol] → H2O [cytosol] + 4 H+ [extracellular space] + Ubiquinone-8 [cytosol]. Cytochrome Cbb3 oxidase (Ubiquinol) (EC 1.10.3.10), encoded by 718224.3.3158_8.peg or 718224.3.3159_7.peg or 718224.3.3160_6.peg or 718224.3.3161_5.peg.
- H2O + Diphosphate → H+ + 2 phosphate in the cytosol. Inorganic Diphosphatase (EC 3.6.1.1), encoded by IC3_RS18570 or WP_002085074.1.
Subsystem: Oxidative phosphorylation

- 2,3-Dimethylmalate ⇌ Propionate + Pyruvate in the cytosol. 2,3-Dimethylmalate pyruvate-lyase, encoded by WP_002089233.1.
Subsystem: Nicotine degradation

- ecgonine ⇌ pseudoecgonine in the cytosol. Ecgonine Isomerase, cytoplasmic, encoded by IC3_RS29035.
Subsystem: Alkaloid synthesis

- alpha,beta-Dihydroxyethyl-ThDP + formaldehyde ⇌ glycerone + H+ + Thiamine diphosphate in the cytosol. alpha,beta-Dihydroxyethyl-TPP:formaldehyde glycolaldehydetransferase, encoded by WP_002088566.1.
- formaldehyde + D-xylulose 5-phosphate(2-) ⇌ glycerone + Glyceraldehyde 3-phosphate in the cytosol. D-Xylulose-5-phosphate:formaldehyde glycolaldehydetransferase, encoded by WP_002088566.1.
Subsystem: Methane metabolism

- L-Glutamyl-tRNA(Glu) + H+ + NADPH → L-Glutamate 1-semialdehyde + NADP+ + tRNA (Glu) in the cytosol. glutamyl-tRNA reductase (EC 1.2.1.70), encoded by WP_002015353.1 or IC3_RS14735.
- ATP + L-glutamate + tRNA (Glu) → AMP + L-Glutamyl-tRNA(Glu) + Diphosphate in the cytosol. Glutamyl-tRNA synthetase (EC 6.1.1.17), encoded by IC3_RS28215.
Subsystem: tRNA Charging

- gibberellin A1(1-) + H2O → GA2 + D-Galactose in the cytosol. Beta-Galactosidase (EC 3.2.1.23), encoded by IC3_RS17255 or IC3_RS28640.
Subsystem: Glycosphingolipid metabolism

- 5(S)-HPETE(1-) + 2 Reduced glutathione → 5(S)-HETE + Oxidized glutathione + H2O in the cytosol. Glutathione Peroxidase (EC 1.11.1.9), encoded by WP_002085971.1.
Subsystem: Arachidonic acid metabolism

- H2O + Isochorismate → 2,3-Dihydro-2,3-dihydroxybenzoate + Pyruvate in the cytosol. isochorismatase (EC 3.3.2.1), encoded by IC3_RS17885 or IC3_RS17890 or WP_002084891.1 or WP_002086775.1 or IC3_RS03980 or WP_002012695.1 or WP_002091616.1 or IC3_RS26115 or WP_002086554.1 or WP_002085727.1 or WP_002091344.1.
- Isochorismate → Pyruvate + Salicylic acid, o-Hydroxybenzoic acid in the cytosol. Isochorismate pyruvate-lyase (salicylate-forming) (EC 4.1.99.-), encoded by IC3_RS13480 or WP_002090459.1 or WP_002088590.1 or IC3_RS28880.
Subsystem: Biosynthesis of siderophore group nonribosomal peptides

- L-cysteate(1-) + H+ → CO2 + Taurine in the cytosol. 3-Sulfoalanine Carboxy-Lyase (EC 4.1.1.15, 4.1.1.29), encoded by IC3_RS12250 or WP_002088329.1 or WP_002091595.1.
- L-arginine + Taurine ⇌ Ornithine + Taurocyamine in the cytosol. L-arginine:taurine amidinotransferase, encoded by IC3_RS25285.
Subsystem: Taurine and hypotaurine metabolism

- Protein serine ⇌ [Protein]-D-serine in the cytosol. [Protein]-L-serine epimerase, encoded by WP_002015338.1 or IC3_RS14815.
- ATP + Protein histidine → ADP + H+ + Protein N-pros-phosphohistidine in the cytosol. ATP:protein-L-histidine N(pi)-phosphotransferase, encoded by WP_002015546.1 or IC3_RS15475.
Subsystem: Histone phosphorylation

- cis-2-Methyl-5-isopropylhexa-2,5-dienal + H2O + NAD+ ⇌ cis-2-Methyl-5-isopropylhexa-2,5-dienoic acid + 2 H+ + NADH in the cytosol. cis-2-Methyl-5-isopropylhexa-2,5-dienal dehydrogenase, encoded by IC3_RS11165 or IC3_RS07535 or WP_002014577.1 or WP_002085641.1.
- H2O + NAD+ + trans-2-Methyl-5-isopropylhexa-2,5-dienal ⇌ 2 H+ + NADH + trans-2-Methyl-5-isopropylhexa-2,5-dienoic acid in the cytosol. trans-2-Methyl-5-isopropylhexa-2,5-dienal dehydrogenase, encoded by IC3_RS11165 or WP_002085641.1 or IC3_RS07535 or WP_002014577.1.
Subsystem: Limonene and pinene degradation

- H2O + N-Methyl-2-oxoglutaramate ⇌ 2-Oxoglutarate + methylammonium in the cytosol. N-Methyl-2-oxoglutaramate methylamidohydrolase, encoded by WP_002087321.1 or WP_002086028.1.
Subsystem: Primary amine metabolism

- (Z)-Phenylacetaldehyde oxime ⇌ Benzyl cyanide + H2O in the cytosol. (Z)-phenylacetaldehyde-oxime hydro-lyase, encoded by WP_002063523.1 or IC3_RS06150 or WP_002086020.1 or IC3_RS27040.
Subsystem: Cyanoamino acid metabolism

- H2O + Phosphonoacetaldehyde → Acetaldehyde + phosphate in the cytosol. phosphonoacetaldehyde hydrolase (EC 3.11.1.1), encoded by WP_002086824.1 or IC3_RS02695.
Subsystem: Aminophosphonate metabolism

- choloyl-CoA(4-) + H2O → Cholate + CoA + H+ in the cytosol. Palmitoyl Coenzyme A Hydrolase, encoded by IC3_RS07160 or WP_002085740.1.
- NAD+ + 5beta-cholestane-3alpha,7alpha,26-triol ⇌ H+ + NADH + 3alpha,7alpha-dihydroxy-5beta-cholestan-26-al in the cytosol. Alcohol Dehydrogenase Bile Acid Biosynthesis, encoded by IC3_RS06825 or WP_002085251.1 or WP_002087652.1 or WP_002087840.1 or IC3_RS22575 or WP_002087214.1 or IC3_RS14270 or IC3_RS19240 or WP_002085896.1.
Subsystem: Bile acid synthesis

- ATP + Lipoate ⇌ lipoyl-AMP(1-) + Diphosphate in the cytosol. RE1944 (EC 2.3.1.65), encoded by IC3_RS01565.
Subsystem: Lipoate metabolism

- H2O + Sedoheptulose 1,7-bisphosphate → phosphate + Sedoheptulose 7-phosphate in the cytosol. Sedoheptulose 1,7-bisphosphate 1-phosphohydrolase, encoded by WP_002086727.1.
Subsystem: Carbon fixation in photosynthetic organisms

- ATP + Dephospho-CoA + H+ ⇌ Adenine + 2-(5-triphosphoribosyl)-3-dephospho-CoA in the cytosol. triphosphoribosyl-dephospho-CoA synthase, encoded by IC3_RS11890 or IC3_RS20605 or WP_002089743.1.
- H2O + Peptide-L-methionine + Oxidized thioredoxin ⇌ Peptide-L-methionine (R)-S-oxide + Reduced thioredoxin in the cytosol. Peptide-methionine thioredoxin-disulfide S-oxidoreductase, encoded by IC3_RS20030.
Subsystem: Others